Pyrimidine metabolism in an organism or community that the file does not name
Subsystem of TBhypo3219_SEED_model (celawson87/reverseEcology), a genome-scale metabolic model of an organism or community that the file does not name. It holds 25 reactions and 23 genes.
The model file names no subsystems; reactions are grouped by the subsystem or pathway that their identifiers have in BiGG, VMH, KEGG or MetaCyc, so a group may be only a fragment of its pathway.

- Cytosine + H+ + H2O -> Uracil + NH3 in the cytosol_0. Cytosine aminohydrolase (EC 3.5.4.1), encoded by kb|g.261656.CDS.826.
- Uracil + PRPP -> UMP + PPi in the cytosol_0. UMP:pyrophosphate phosphoribosyltransferase (EC 2.4.2.9), encoded by kb|g.261656.CDS.825 and unknown gene.
- Uracil + ribose-5-phosphate -> H2O + Pseudouridine 5'-phosphate in the cytosol_0. Uracil hydro-lyase (adding D-ribose 5-phosphate) (EC 4.2.1.70), encoded by (unknown gene and kb|g.261656.CDS.1206) or unknown genes and kb|g.261656.CDS.119 and unknown gene and kb|g.261656.CDS.1221).
- Deoxyuridine + H+ + Phosphate <-> Uracil + deoxyribose-1-phosphate in the cytosol_0. deoxyuridine:orthophosphate 2-deoxy-D-ribosyltransferase (EC 2.4.2.4), encoded by kb|g.261656.CDS.15.
- H+ + Thymidine + Phosphate <-> Thymine + deoxyribose-1-phosphate in the cytosol_0. Thymidine:orthophosphate deoxyribosyltransferase (EC 2.4.2.4), encoded by kb|g.261656.CDS.18.
- ATP + UDP <-> UTP + ADP in the cytosol_0. ATP:nucleoside-diphosphate phosphatransferase (EC 2.7.4.6), encoded by kb|g.261656.CDS.244.
- ATP + NH3 + UTP <-> 2 H+ + Phosphate + ADP + CTP in the cytosol_0. UTP:ammonia ligase(ADP-forming) (EC 6.3.4.2), encoded by kb|g.261656.CDS.854 or kb|g.261656.CDS.1214.
- ATP + CDP <-> ADP + CTP in the cytosol_0. ATP:nucleoside-diphosphate phosphatransferase (EC 2.7.4.6), encoded by kb|g.261656.CDS.244.
- ATP + H2O + UTP + L-Glutamine -> 2 H+ + Phosphate + L-Glutamate + ADP + CTP in the cytosol_0. UTP:ammonia ligase(ADP-forming) (EC 6.3.4.2), encoded by kb|g.261656.CDS.854 or kb|g.261656.CDS.1214.
- Cytidine + H+ + H2O -> Uridine + NH3 in the cytosol_0. Cytidine aminohydrolase (EC 3.5.4.5), encoded by kb|g.261656.CDS.19.
- ATP + dTMP <-> dTDP + ADP in the cytosol_0. ATP:dTMP phosphotransferase (EC 2.7.4.9), encoded by kb|g.261656.CDS.126.
- ATP + dTDP <-> TTP + ADP in the cytosol_0. ATP:nucleoside-diphosphate phosphatransferase (EC 2.7.4.6), encoded by kb|g.261656.CDS.244.
- H+ + 5-Methylcytosine + H2O -> Thymine + NH3 in the cytosol_0. 5-Methylcytosine aminohydrolase (EC 3.5.4.1), encoded by kb|g.261656.CDS.826.
- H2O + S-Dihydroorotate <-> H+ + N-Carbamoyl-L-aspartate in the cytosol_0. (S)-Dihydroorotate amidohydrolase (EC 3.5.2.3), encoded by kb|g.261656.CDS.856.
- H+ + H2O + Deoxycytidine -> Deoxyuridine + NH3 in the cytosol_0. Deoxycytidine aminohydrolase (EC 3.5.4.5), encoded by kb|g.261656.CDS.19.
- CDP + trdrd -> trdox + H2O + dCDP in the cytosol_0. 2'-Deoxycytidine diphosphate:oxidized-thioredoxin 2'-oxidoreductase (EC 1.17.4.1), encoded by kb|g.261656.CDS.687 or kb|g.261656.CDS.688.
- ATP + dCDP <-> dCTP + ADP in the cytosol_0. ATP:nucleoside-diphosphate phosphatransferase (EC 2.7.4.6), encoded by kb|g.261656.CDS.244.
- 2 ATP + H2O + L-Glutamine + H2CO3 -> H+ + Phosphate + Carbamoylphosphate + L-Glutamate + 2 ADP in the cytosol_0. Carbon-dioxide:L-glutamine amido-ligase (ADP-forming, (EC 6.3.5.5), encoded by kb|g.261656.CDS.857 and (kb|g.261656.CDS.859 or kb|g.261656.CDS.858).
- L-Aspartate + Carbamoylphosphate -> 2 H+ + Phosphate + N-Carbamoyl-L-aspartate in the cytosol_0. Carbamoyl-phosphate:L-aspartate carbamoyltransferase (EC 2.1.3.2), encoded by kb|g.261656.CDS.855.
- UDP + trdrd -> trdox + H2O + dUDP in the cytosol_0. 2'-Deoxyuridine 5'-diphosphate:oxidized-thioredoxin (EC 1.17.4.1), encoded by kb|g.261656.CDS.687 or kb|g.261656.CDS.688.
- ATP + dUDP <-> dUTP + ADP in the cytosol_0. ATP:nucleoside-diphosphate phosphatransferase (EC 2.7.4.6), encoded by kb|g.261656.CDS.244.
- dUTP + H2O -> PPi + dUMP in the cytosol_0. dUTP nucleotidohydrolase (EC 3.6.1.23), encoded by kb|g.261656.CDS.810.
- H2O + dUMP -> Deoxyuridine + H+ + Phosphate in the cytosol_0. 5'-nucleotidase (dUMP) (EC 3.1.3.5), encoded by kb|g.261656.CDS.691.
- Orotate + PRPP -> PPi + Orotidylic acid in the cytosol_0. Orotidine-5'-phosphate:pyrophosphate phosphoribosyltransferase (EC 2.4.2.10), encoded by kb|g.261656.CDS.1094.
- H+ + Orotidylic acid -> UMP + CO2 in the cytosol_0. Orotidine-5'-phosphate carboxy-lyase (EC 4.1.1.23), encoded by kb|g.261656.CDS.861.

Genes: kb|g.261656.CDS.244, kb|g.261656.CDS.855, kb|g.261656.CDS.861, kb|g.261656.CDS.826, kb|g.261656.CDS.810, kb|g.261656.CDS.19, kb|g.261656.CDS.854, kb|g.261656.CDS.1214, kb|g.261656.CDS.825, kb|g.261656.CDS.1206, kb|g.261656.CDS.119, kb|g.261656.CDS.1221, kb|g.261656.CDS.126, kb|g.261656.CDS.856, kb|g.261656.CDS.687, kb|g.261656.CDS.688, kb|g.261656.CDS.18, kb|g.261656.CDS.691, kb|g.261656.CDS.857, kb|g.261656.CDS.859, kb|g.261656.CDS.858, kb|g.261656.CDS.1094, kb|g.261656.CDS.15